Path2Models BMID000000140866: Carbon fixation in photosynthetic organisms
Organism: Calditerrivibrio nitroreducens (strain DSM 19672 / NBRC 101217 / Yu37-1)
18 reactions and 26 genes.
The model assigns no subsystems; reactions are grouped by the KEGG pathway of their KEGG reaction, so a group may be only a fragment of its pathway. Arrows are two-way because the pipeline did not curate directions.

reaction | equation | compartment | EC | gene rule | PMID
MNXR2184_i: D-fructose-1,6-bisphosphate D-glyceraldehyde-3-phosphate-lyase (glycerone-phosphate-forming) | D-fructofuranose 1,6-bisphosphate(4-) <=> D-glyceraldehyde 3-phosphate + glycerone phosphate | intracellular | 4.1.2.13 | Calni_1933 or MetaCyc_GHD1_1981_MONOMER | -
MNXR2549_i: D-glyceraldehyde-3-phosphate:NAD+ oxidoreductase (phosphorylating) | H(+) + NADH(2-) + 3-phosphonato-D-glyceroyl phosphate(4-) <=> D-glyceraldehyde 3-phosphate + NAD(+) + phosphate | intracellular | 1.2.1.12, 1.2.1.13, 1.2.1.59 | Calni_1594 or MetaCyc_GHD1_1632_MONOMER | -
MNXR5115_i: D-glyceraldehyde-3-phosphate aldose-ketose-isomerase | glycerone phosphate <=> D-glyceraldehyde 3-phosphate | intracellular | 5.3.1.1 | Calni_1303 or MetaCyc_GHD1_1327_MONOMER | -
MNXR56324_i: Sedoheptulose-7-phosphate:D-glyceraldehyde-3-phosphate glycolaldehyde transferase | sedoheptulose 7-phosphate(2-) + D-glyceraldehyde 3-phosphate <=> D-xylulose 5-phosphate(2-) + D-ribose 5-phosphate | intracellular | 2.2.1.1 | Calni_0419 or MetaCyc_GHD1_428_MONOMER | -
MNXR55894_i: D-ribose-5-phosphate aldose-ketose-isomerase | D-ribulose 5-phosphate(2-) <=> D-ribose 5-phosphate | intracellular | 5.3.1.20, 5.3.1.6 | Calni_0593 or MetaCyc_GHD1_603_MONOMER | -
MNXR4653_i: D-Ribulose-5-phosphate 3-epimerase | D-xylulose 5-phosphate(2-) <=> D-ribulose 5-phosphate(2-) | intracellular | 5.1.3.1 | Calni_1278 or MetaCyc_GHD1_1302_MONOMER | -
MNXR35646_i: D-Fructose 6-phosphate:D-glyceraldehyde-3-phosphate glycolaldehyde transferase | D-xylulose 5-phosphate(2-) + D-erythrose 4-phosphate(2-) <=> D-glyceraldehyde 3-phosphate + beta-D-fructofuranose 6-phosphate(2-) | intracellular | 2.2.1.1 | Calni_0419 or MetaCyc_GHD1_428_MONOMER | -
MNXR2550_i: D-glyceraldehyde-3-phosphate:NADP+ oxidoreductase (phosphorylating) | H(+) + 3-phosphonato-D-glyceroyl phosphate(4-) + NADPH <=> NADP(+) + D-glyceraldehyde 3-phosphate + phosphate | intracellular | 1.2.1.13, 1.2.1.59 | Calni_1594 | -
MNXR3471_i: (S)-Malate:NADP+ oxidoreductase(oxaloacetate-decarboxylating) | CO(2) + pyruvate + NADPH <=> NADP(+) + (S)-malate | intracellular | 1.1.1.38, 1.1.1.39, 1.1.1.40, 4.1.1.3 | Calni_1022 or MetaCyc_GHD1_1041_MONOMER | -
MNXR3464_i: (S)-malate:NAD+ oxidoreductase | H(+) + NADH(2-) + oxaloacetate <=> NAD(+) + (S)-malate | intracellular | 1.1.1.299, 1.1.1.37, 1.1.1.38 | Calni_0463 or MetaCyc_GHD1_472_MONOMER | -
MNXR3470_i: (S)-malate:NAD+ oxidoreductase (decarboxylating) | NAD(+) + (S)-malate <=> NADH(2-) + CO(2) + pyruvate | intracellular | 1.1.1.38, 1.1.1.39, 1.1.1.40, 4.1.1.3 | Calni_0732 or Calni_1022 or MetaCyc_GHD1_1041_MONOMER | -
MNXR4383_i: ATP:oxaloacetate carboxy-lyase (transphosphorylating;phosphoenolpyruvate-forming) | CO(2) + ADP + phosphoenolpyruvate <=> ATP + oxaloacetate | intracellular | 4.1.1.49 | Calni_0829 or MetaCyc_GHD1_846_MONOMER | -
MNXR4381_i: phosphate:oxaloacetate carboxy-lyase (adding phosphate;phosphoenolpyruvate-forming) | H(+) + oxaloacetate + phosphate <=> CO(2) + H2O + phosphoenolpyruvate | intracellular | 4.1.1.31 | Calni_0829 | -
MNXR4389_i: ATP:pyruvate,phosphate phosphotransferase | pyruvate + ATP + phosphate <=> H(+) + diphosphate(3-) + AMP + phosphoenolpyruvate | intracellular | 2.7.9.1 | Calni_2058 or MetaCyc_GHD1_2106_MONOMER | -
MNXR3468_i: (S)-malate:NADP+ oxidoreductase | H(+) + oxaloacetate + NADPH <=> NADP(+) + (S)-malate | intracellular | 1.1.1.299, 1.1.1.82 | Calni_0463 | -
MNXR39683_i: D-Fructose-1,6-bisphosphate 1-phosphohydrolase | H2O + D-fructofuranose 1,6-bisphosphate(4-) <=> beta-D-fructofuranose 6-phosphate(2-) + phosphate | intracellular | 3.1.3.11 | Calni_1385 or Calni_1216 or MetaCyc_GHD1_1418_MONOMER | -
MNXR2186_i: Sedoheptulose 1,7-bisphosphate D-glyceraldehyde-3-phosphate-lyase | D-erythrose 4-phosphate(2-) + glycerone phosphate <=> sedoheptulose 1,7-bisphosphate(4-) | intracellular | 4.1.2.-, 4.1.2.13 | Calni_1933 | -
MNXR4189_i: ATP:3-phospho-D-glycerate 1-phosphotransferase | 3-phosphonato-D-glyceroyl phosphate(4-) + ADP <=> 3-phospho-D-glycerate + ATP | intracellular | 2.7.2.3 | Calni_1593 or MetaCyc_GHD1_1631_MONOMER | -